Phycisphaera-mikurensis (paromita98/RECONSTRUCTION-OF-GENOME-SCALE-METABOLIC-MODEL): formaldehyde assimilation II (assimilatory RuMP Cycle)
Organism: Phycisphaera mikurensis
34 reactions and 1 gene.

- D-fructose-1-phosphate ⇌ Glycerone-phosphate + D-Glyceraldehyde in the cytosol. D-Fructose 1-phosphate D-glyceraldehyde-3-phosphate-lyase (EC 4.1.2.13, 4.1.2.7), encoded by NC_017080_1_3485669_3484695.
- D-fructose-1,6-bisphosphate ⇌ Glycerone-phosphate + Glyceraldehyde3-phosphate in the cytosol. D-fructose-1,6-bisphosphate D-glyceraldehyde-3-phosphate-lyase (glycerone-phosphate-forming) (EC 4.1.2.13, 4.1.2.7), encoded by NC_017080_1_3485669_3484695.
- Sedoheptulose 1,7-bisphosphate ⇌ Glycerone-phosphate + D-Erythrose4-phosphate in the cytosol. Sedoheptulose 1,7-bisphosphate D-glyceraldehyde-3-phosphate-lyase (EC 4.1.2.13, 4.1.2.7), encoded by NC_017080_1_3485669_3484695.
- 1,6-di-O-phosphonato-beta-D-fructofuranose ⇌ Glycerone-phosphate + Glyceraldehyde3-phosphate in the cytosol. beta-D-fructose-1,6-bisphosphate D-glyceraldehyde-3-phosphate-lyase (glycerone-phosphate-forming) (EC 4.1.2.13, 4.1.2.7), encoded by NC_017080_1_3485669_3484695.
- D-fructose-6-phosphate + Glyceraldehyde3-phosphate ⇌ D-Xylulose5-phosphate + D-Erythrose4-phosphate in the cytosol. D-Fructose 6-phosphate:D-glyceraldehyde-3-phosphate glycolaldehyde transferase (EC 2.2.1.1), no gene assigned.
- D-Ribulose5-phosphate ⇌ D-Xylulose5-phosphate in the cytosol. D-Ribulose-5-phosphate 3-epimerase (EC 5.1.3.1), no gene assigned.
- Glyceraldehyde3-phosphate + Sedoheptulose7-phosphate ⇌ ribose-5-phosphate + D-Xylulose5-phosphate in the cytosol. Sedoheptulose-7-phosphate:D-glyceraldehyde-3-phosphate glycolaldehyde transferase (EC 2.2.1.1), no gene assigned.
- ribose-5-phosphate ⇌ D-Ribulose5-phosphate in the cytosol. D-ribose-5-phosphate aldose-ketose-isomerase (EC 5.3.1.6), no gene assigned.
- alpha-D-Ribose 5-phosphate ⇌ D-Ribulose5-phosphate in the cytosol. D-ribose-5-phosphate aldose-ketose-isomerase (EC 5.3.1.6), no gene assigned.
- ribose-5-phosphate + Aminofructose 6-phosphate ⇌ Sedoheptulose7-phosphate + Iminoerythrose 4-phosphate in the cytosol. sedoheptulose-7-phosphate:D-glyceraldehyde-3-phosphate glycolaldehydetransferase (EC 2.2.1.1), no gene assigned.
- Glyceraldehyde3-phosphate + Sedoheptulose7-phosphate ⇌ D-fructose-6-phosphate + D-Erythrose4-phosphate in the cytosol. sedoheptulose-7-phosphate:D-glyceraldehyde-3-phosphate glyceronetransferase (EC 2.2.1.2), no gene assigned.
- ATP + D-fructose-6-phosphate → H+ + ADP + D-fructose-1,6-bisphosphate in the cytosol. ATP:D-fructose-6-phosphate 1-phosphotransferase (EC 2.7.1.11), no gene assigned.
- CTP + D-fructose-6-phosphate → H+ + CDP + D-fructose-1,6-bisphosphate in the cytosol. CTP:D-fructose-6-phosphate 1-phosphotransferase (EC 2.7.1.11), no gene assigned.
- UTP + D-fructose-6-phosphate → H+ + UDP + D-fructose-1,6-bisphosphate in the cytosol. UTP:D-fructose-6-phosphate 1-phosphotransferase (EC 2.7.1.11), no gene assigned.
- ITP + D-fructose-6-phosphate → H+ + IDP + D-fructose-1,6-bisphosphate in the cytosol. ITP:D-fructose-6-phosphate 1-phosphotransferase (EC 2.7.1.11), no gene assigned.
- Glyceraldehyde3-phosphate + 6-O-phosphonato-beta-D-fructofuranose ⇌ D-Xylulose5-phosphate + D-Erythrose4-phosphate in the cytosol. beta-D-Fructose 6-phosphate:D-glyceraldehyde-3-phosphate glycolaldehyde transferase (EC 2.2.1.1), no gene assigned.
- TPP + D-Xylulose5-phosphate ⇌ Glyceraldehyde3-phosphate + 2-(1,2-Dihydroxyethyl)-TPP in the cytosol. D-xylulose-5-phosphate:thiamin diphosphate glycolaldehydetransferase (EC 2.2.1.1), no gene assigned.
- Glyceraldehyde3-phosphate + Sedoheptulose7-phosphate ⇌ D-Xylulose5-phosphate + alpha-D-Ribose 5-phosphate in the cytosol. Sedoheptulose-7-phosphate:D-glyceraldehyde-3-phosphate glycolaldehyde transferase (EC 2.2.1.1), no gene assigned.
- Aminofructose 6-phosphate + alpha-D-Ribose 5-phosphate ⇌ Sedoheptulose7-phosphate + Iminoerythrose 4-phosphate in the cytosol. sedoheptulose-7-phosphate:D-glyceraldehyde-3-phosphate glycolaldehydetransferase (EC 2.2.1.1), no gene assigned.
- ATP + Sedoheptulose7-phosphate → H+ + ADP + Sedoheptulose 1,7-bisphosphate in the cytosol. ATP:Sedoheptulose 7-phosphate 1-phosphotransferase (EC 2.7.1.11), no gene assigned.
- CTP + Sedoheptulose7-phosphate → H+ + CDP + Sedoheptulose 1,7-bisphosphate in the cytosol. CTP:Sedoheptulose 7-phosphate 1-phosphotransferase (EC 2.7.1.11), no gene assigned.
- UTP + Sedoheptulose7-phosphate → H+ + UDP + Sedoheptulose 1,7-bisphosphate in the cytosol. UTP:Sedoheptulose 7-phosphate 1-phosphotransferase (EC 2.7.1.11), no gene assigned.
- ITP + Sedoheptulose7-phosphate → H+ + IDP + Sedoheptulose 1,7-bisphosphate in the cytosol. ITP:Sedoheptulose 7-phosphate 1-phosphotransferase (EC 2.7.1.11), no gene assigned.
- TPP + Sedoheptulose7-phosphate ⇌ ribose-5-phosphate + 2-(1,2-Dihydroxyethyl)-TPP in the cytosol. D-Sedoheptulose-7-phosphate:thiamin diphosphate glycolaldehydetransferase (EC 2.2.1.1), no gene assigned.
- TPP + Sedoheptulose7-phosphate ⇌ 2-(1,2-Dihydroxyethyl)-TPP + alpha-D-Ribose 5-phosphate in the cytosol. D-Sedoheptulose-7-phosphate:thiamin diphosphate glycolaldehydetransferase (EC 2.2.1.1), no gene assigned.
- ATP + D-Tagatose 6-phosphate → H+ + ADP + D-Tagatose 1,6-biphosphate in the cytosol. ATP:D-tagatose-6-phosphate 1-phosphotransferase (EC 2.7.1.11), no gene assigned.
- CTP + D-Tagatose 6-phosphate → H+ + CDP + D-Tagatose 1,6-biphosphate in the cytosol. CTP:D-Tagatose 6-phosphate 1-phosphotransferase (EC 2.7.1.11), no gene assigned.
- UTP + D-Tagatose 6-phosphate → H+ + UDP + D-Tagatose 1,6-biphosphate in the cytosol. UTP:D-Tagatose 6-phosphate 1-phosphotransferase (EC 2.7.1.11), no gene assigned.
- ITP + D-Tagatose 6-phosphate → H+ + IDP + D-Tagatose 1,6-biphosphate in the cytosol. ITP:D-Tagatose 6-phosphate 1-phosphotransferase (EC 2.7.1.11), no gene assigned.
- CTP + 6-O-phosphonato-beta-D-fructofuranose → H+ + CDP + 1,6-di-O-phosphonato-beta-D-fructofuranose in the cytosol. CTP:D-fructose-6-phosphate 1-phosphotransferase (EC 2.7.1.11), no gene assigned.
- UTP + 6-O-phosphonato-beta-D-fructofuranose → H+ + UDP + 1,6-di-O-phosphonato-beta-D-fructofuranose in the cytosol. UTP:D-fructose-6-phosphate 1-phosphotransferase (EC 2.7.1.11), no gene assigned.
- ITP + 6-O-phosphonato-beta-D-fructofuranose → H+ + IDP + 1,6-di-O-phosphonato-beta-D-fructofuranose in the cytosol. ITP:D-fructose-6-phosphate 1-phosphotransferase (EC 2.7.1.11), no gene assigned.
- ATP + 6-O-phosphonato-beta-D-fructofuranose → H+ + ADP + 1,6-di-O-phosphonato-beta-D-fructofuranose in the cytosol. ATP:D-fructose-6-phosphate 1-phosphotransferase (EC 2.7.1.11), no gene assigned.
- L-ribulose-5-phosphate ⇌ L-Xylulose 5-phosphate in the cytosol. Ribulose Phosphate 3 Epimerase (EC 5.1.3.1), no gene assigned.